EMBL GEMs Helicobacter canis NCTC 12740: Lysine biosynthesis
Organism: Helicobacter canis NCTC 12740
3 reactions and 2 genes.
The model file names no subsystems; reactions are grouped by the subsystem or pathway that their identifiers have in BiGG, VMH, KEGG or MetaCyc, so a group may be only a fragment of its pathway.

- Acetyl-CoA + H2O + 2,3,4,5-Tetrahydrodipicolinate -> Coenzyme A + N-Acetyl-L-2-amino-6-oxopimelate in the cytosol. L-2,3,4,5-tetrahydrodipicolinate N2-acetyltransferase (EC 2.3.1.89), encoded by WP_034578258.1.
- L-Glutamate + N-Acetyl-L-2-amino-6-oxopimelate <-> 2-Oxoglutarate + N6-Acetyl-LL-2,6-diaminoheptanedioate in the cytosol. E N-acetyl-L,L-diaminopimelate aminotransferase (EC 2.6.1.-), encoded by WP_023929560.1.
- H2O + N6-Acetyl-LL-2,6-diaminoheptanedioate <-> LL-2,6-Diaminoheptanedioate + Acetate in the cytosol. N-acetyl-L,L-diaminopimelate deacetylase (EC 3.5.1.47), no gene assigned.

Genes: WP_023929560.1, WP_034578258.1